Organism: Bos taurus
Category: Metabolic
Propagated by homology from PW025964

Reactions among these elements
1. Dihydroxyacetone phosphate + NADH => Glycerol 3-phosphate + NAD; catalyst: Glycerol-3-phosphate dehydrogenase [NAD(+)], cytoplasmic (GPD1)
2. Docosadienoyl-CoA + Glycerol 3-phosphate => Coenzyme A + LysoPA(22:2(13Z,16Z)/0:0); catalyst: Glycerol-3-phosphate acyltransferase (GNPAT)
3. LysoPA(22:2(13Z,16Z)/0:0) + Meadoyl-CoA => Coenzyme A + PA(22:2(13Z,16Z)/20:3(5Z,8Z,11Z)); catalyst: 1-Acyl-sn-glycerol-3-phosphate acyltransferase
4. PA(22:2(13Z,16Z)/20:3(5Z,8Z,11Z)) + Water => DG(22:2(13Z,16Z)/20:3(5Z,8Z,11Z)/0:0) + Phosphate; catalyst: Phosphatidate phosphatase
5. DG(22:2(13Z,16Z)/20:3(5Z,8Z,11Z)/0:0) + Eicosatetraenoyl-CoA => TG(22:2(13Z,16Z)/20:3(5Z,8Z,11Z)/20:4(8Z,11Z,14Z,17Z)) + Coenzyme A; catalyst: Diacylglycerol O-acyltransferase

Proteins
Glycerol-3-phosphate dehydrogenase [NAD(+)], cytoplasmic (GPD1, Q5EA88)

Metabolites
Coenzyme A; DG(22:2(13Z,16Z)/20:3(5Z,8Z,11Z)/0:0); Dihydroxyacetone phosphate; Docosadienoyl-CoA; Eicosatetraenoyl-CoA; Glycerol 3-phosphate; Hydrogen Ion; LysoPA(22:2(13Z,16Z)/0:0); Meadoyl-CoA; NAD; NADH; PA(22:2(13Z,16Z)/20:3(5Z,8Z,11Z)); Phosphate; TG(22:2(13Z,16Z)/20:3(5Z,8Z,11Z)/20:4(8Z,11Z,14Z,17Z)); Water

Description
A triglyceride (TG, triacylglycerol, TAG, or triacylglyceride) is an ester derived from glycerol and three fatty acids. Triglycerides are the main constituents of body fat in humans and other animals, as well as vegetable fat. They are also present in the blood to enable the bidirectional transference of adipose fat and blood glucose from the liver, and are a major component of human skin oils. (Wikipedia) De novo biosynthesis of triglycerides is also known as the phosphatidic acid pathway, and it is mainly associated with the liver and adipose tissue. All membrane-localized enzymes are coloured dark green in the image. First, dihydroxyacetone phosphate (or glycerone phosphate) from glycolysis is used by the cytosolic enzyme glycerol-3-phosphate dehydrogenase [NAD(+)] to synthesize sn-glycerol 3-phosphate. Second, the mitochondrial outer membrane enzyme glycerol-3-phosphate acyltransferase esterifies an acyl-group to the sn-1 position of sn-glycerol 3-phosphate to form 1-acyl-sn-glycerol 3-phosphate (lysophosphatidic acid or LPA). The next three steps are localized to the endoplasmic reticulum membrane. The enzyme 1-acyl-sn-glycerol-3-phosphate acyltransferase converts LPA into phosphatidic acid (1,2-diacyl-sn-glycerol 3-phosphate) by esterifying an acyl-group to the sn-2 position of the glycerol backbone. Next, magnesium-dependent phosphatidate phosphatase catalyzes the conversion of phosphatidic acid into diacylglycerol. Last, the enzyme diacylglycerol O-acyltransferase synthesizes triacylglycerol from diacylglycerol and a fatty acyl-CoA.

Pathway: De Novo Triacylglycerol Biosynthesis TG(22:2(13Z,16Z)/20:3(5Z,8Z,11Z)/20:4(8Z,11Z,14Z,17Z)) (PW159012)